NAD metabolism in Sarcina nov ERR2221381
Subsystem of AGORA2 Sarcina nov ERR2221381, a genome-scale metabolic model of Sarcina nov ERR2221381, version 2.01. It holds 11 reactions and 10 genes.

reaction | equation | compartment | EC | gene rule | PMID
NAD Kinase | ATP + Nicotinamide adenine dinucleotide => ADP + proton + Nicotinamide adenine dinucleotide phosphate | cytosol | 2.7.1.23 | ERR2221381.contigs.RAST.CDS.620 | -
NAD kinase (dTTP) | dTTP + Nicotinamide adenine dinucleotide => dTDP + proton + Nicotinamide adenine dinucleotide phosphate | cytosol | 2.7.1.23 | ERR2221381.contigs.RAST.CDS.620 | -
Purine-Nucleoside Phosphorylase | hydrogenphosphate + N-Ribosylnicotinamide <=> proton + Nicotinamide + alpha-D-Ribose 1-phosphate | cytosol | 2.4.2.-, 2.4.2.1 | ERR2221381.contigs.RAST.CDS.2975 or ERR2221381.contigs.RAST.CDS.3269 or ERR2221381.contigs.RAST.CDS.1156 | -
nicotinamidase | Water + Nicotinamide => Nicotinate + Ammonium | cytosol | 3.5.1.19 | ERR2221381.contigs.RAST.CDS.2328 | -
NAPRTase | proton + Nicotinate + 5-Phospho-alpha-D-ribose 1-diphosphate => Nicotinate D-ribonucleotide + Diphosphate | cytosol | 2.4.2.11 | ERR2221381.contigs.RAST.CDS.3640 | -
Nicotinate-Nucleotide Adenylyltransferase | ATP + proton + Nicotinate D-ribonucleotide => Deamino-NAD+ + Diphosphate | cytosol | 2.7.7.1, 2.7.7.18 | ERR2221381.contigs.RAST.CDS.1040 | -
NAD synthase (nh3) | ATP + Deamino-NAD+ + Ammonium => AMP + proton + Nicotinamide adenine dinucleotide + Diphosphate | cytosol | 6.3.1.5, 6.3.5.1 | ERR2221381.contigs.RAST.CDS.3545 | -
NAD Synthase (Glutamine-Hydrolysing) | ATP + Deamino-NAD+ + L-glutamine + Water => AMP + L-glutamate + proton + Nicotinamide adenine dinucleotide + Diphosphate | cytosol | 6.3.5.1 | ERR2221381.contigs.RAST.CDS.3545 | -
Nicotinate-nucleotide dimethylbenzimidazole phosphoribosyltransferase | 5,6-Dimethylbenzimidazole + Nicotinate D-ribonucleotide => N1-(5-Phospho-alpha-D-ribosyl)-5,6-dimethylbenzimidazole + proton + Nicotinate | cytosol | 2.4.2.21 | ERR2221381.contigs.RAST.CDS.421 | -
nucleotide phosphatase | proton + Nicotinate + alpha-D-Ribose 1-phosphate <=> Nicotinate D-ribonucleoside + hydrogenphosphate | cytosol | 2.4.2.1 | ERR2221381.contigs.RAST.CDS.3269 or ERR2221381.contigs.RAST.CDS.1156 or ERR2221381.contigs.RAST.CDS.2975 | -
Nicotinate D-Ribonucleotide Phosphohydrolase | Water + Nicotinate D-ribonucleotide => Nicotinate D-ribonucleoside + hydrogenphosphate | cytosol | 3.1.3.-, 3.1.3.5 | ERR2221381.contigs.RAST.CDS.1133 | -

Genes: ERR2221381.contigs.RAST.CDS.620, ERR2221381.contigs.RAST.CDS.3545, ERR2221381.contigs.RAST.CDS.3640, ERR2221381.contigs.RAST.CDS.2328, ERR2221381.contigs.RAST.CDS.1040, ERR2221381.contigs.RAST.CDS.421, ERR2221381.contigs.RAST.CDS.3269, ERR2221381.contigs.RAST.CDS.1156, ERR2221381.contigs.RAST.CDS.2975, ERR2221381.contigs.RAST.CDS.1133